One subsystem of AGORA2 Escherichia coli 2867750, a genome-scale metabolic model of Escherichia coli 2867750, version 2.01: 16 reactions and 29 genes.

1. ADP:alpha-D-aldose-1-phosphate adenylyltransferase
   ADP + beta-L-Aldose 1-phosphate <=> ADP-aldose + phosphate  (cytosol)
   Genes: WP_001090347.1

2. Amide hydrolase
   Amide + H2O <=> R total + Ammonium  (cytosol)
   Genes: EC2867750_RS22980 or WP_001295506.1

3. cyclic 2,3-diphosphoglycerate synthase
   2,3-bisphosphonato-D-glycerate(5-) + ATP + H+ <=> ADP + Cyclic 2,3-bisphospho-D-glycerate + phosphate  (cytosol)
   Genes: EC2867750_RS16160 or WP_001219242.1

4. D-Glyceraldehyde 3-phosphate phosphatase
   L-arginine + Glyceraldehyde 3-phosphate <=> H+ + L-N2-(2-Carboxyethyl)arginine + phosphate  (cytosol)
   Genes: WP_000357259.1 or EC2867750_RS18880

5. Carboxylic Acid Dissociation, EC 4.2.1.1
   CO2 + H2O <=> H+ + Bicarbonate  (cytosol)
   Genes: EC2867750_RS00625 or EC2867750_RS01775 or WP_000658650.1 or WP_000651599.1

6. Peptidylproline Cis-Trans-Isomerase, EC 5.2.1.8
   Peptidylproline-(Omega=0) <=> Peptidylproline-(Omega=180)  (cytosol)
   Genes: WP_000861334.1

7. Aminoacyl-tRNA Aminoacylhydrolase, EC 3.1.1.29
   N-Substituted-Aminoacyl-tRNA + H2O => N-Substituted-Amino-Acid + tRNA  (cytosol)
   Genes: EC2867750_RS22225

8. S-Adenosyl-L-Methionine:2- (3-Carboxy-3-Aminopropyl)-L-Histidine Methyltransferase, EC 2.1.1.98
   Peptide-2-[3-Carboxy-3-(Methylammonio)Propyl]-L-Histidine + S-Adenosyl-L-homocysteine + H+ <=> Peptide-2-(3-Carboxy-3-Aminopropyl)-L-Histidine + S-Adenosyl-L-methionine  (cytosol)
   Genes: WP_000068701.1

9. alcohol:NAD+ oxidoreductase
   2-Hydroxymethylnaphthalene + NAD+ <=> 2-Naphthaldehyde + H+ + NADH  (cytosol)
   Genes: EC2867750_RS06795 or EC2867750_RS01670 or WP_001349988.1 or EC2867750_RS24670 or EC2867750_RS08620 or WP_000737340.1 or EC2867750_RS20985

10. alcohol:NAD+ oxidoreductase
   1-Hydroxymethylnaphthalene + NAD+ <=> 1-Naphthaldehyde + H+ + NADH  (cytosol)
   Genes: EC2867750_RS20985 or WP_000737340.1 or WP_001349988.1 or EC2867750_RS24670 or EC2867750_RS08620 or EC2867750_RS01670 or EC2867750_RS06795

11. Orthophosphoric-monoester phosphohydrolase (alkaline optimum)
   H2O + Phosphate monoester <=> H+ + alcohol + phosphate  (cytosol)
   Genes: WP_000114234.1

12. NAD+:peptide-diphthamide N-(ADP-D-ribosyl)transferase
   NAD+ + Peptide diphthamide <=> H+ + Nicotinamide + Peptide N-(ADP-D-ribosyl)diphthamide  (cytosol)
   Genes: WP_001707425.1 or EC2867750_RS25390

13. primary_alcohol:NAD+ oxidoreductase
   Primary alcohol + NAD+ <=> Aldehyde + H+ + NADH  (cytosol)
   Genes: WP_000737340.1 or EC2867750_RS20985 or EC2867750_RS01670 or EC2867750_RS08620 or WP_001349988.1 or EC2867750_RS24670 or EC2867750_RS06795

14. [Acetyl-CoA carboxylase] phosphate phosphohydrolase
   [Acetyl-CoA carboxylase] phosphate + H2O <=> [Acetyl-CoA carboxylase] + H+ + phosphate  (cytosol)
   Genes: WP_000482901.1 or WP_000057871.1

15. Peroxidase (Multiple Substrates), EC 1.11.1.21, 1.11.1.6, 1.11.1.7
   Hydrogen peroxide + methanol => formaldehyde + 2 H2O  (cytosol)
   Genes: (EC2867750_RS10140 or EC2867750_RS22905) or (EC2867750_RS22905 or WP_001199464.1)

16. Secondary_alcohol:NAD+ oxidoreductase
   Secondary alcohol + NAD+ <=> H+ + Ketone + NADH  (cytosol)
   Genes: EC2867750_RS01670 or WP_001349988.1 or EC2867750_RS08620 or EC2867750_RS24670 or EC2867750_RS06795 or WP_000737340.1 or EC2867750_RS20985

Subsystem: Miscellaneous